Nicotinate and nicotinamide metabolism in an organism or community that the file does not name
Subsystem of SRR9206196.asm1 (Gibbons-Lab/2021_microbiome_course_data), a genome-scale metabolic model of an organism or community that the file does not name. It holds 3 reactions and 1 gene.
The model file names no subsystems; reactions are grouped by the subsystem or pathway that their identifiers have in BiGG, VMH, KEGG or MetaCyc, so a group may be only a fragment of its pathway.

- L-Aspartate + NAD+ => 2 H+ + Iminoaspartate + NADH in the cytosol. L-aspartate oxidase (EC 1.4.1.21), encoded by k141_251_375.
- L-Aspartate + NADP+ => 2 H+ + Iminoaspartate + NADPH in the cytosol. L-aspartate oxidase (EC 1.4.1.21), encoded by k141_251_375.
- H+ + Nicotinate + 5-Phospho-alpha-D-ribose 1-diphosphate <=> Nicotinate D-ribonucleotide + Diphosphate in the cytosol. NAPRTase (rev) (EC 2.4.2.11), no gene assigned.